A KEGG organism pathway
Organism: Vibrio cholerae O1 MJ-1236 (Prokaryotes > Bacteria > other Gammaproteobacteria > Vibrio)
Derived from the reference map by orthology, which does not show that the pathway is active here.

[Reactions]
  Succinate semialdehyde => Succinate. Succinate semialdehyde + NAD+ + H2O <=> Succinate + NADH + H+ (R00713, EC 1.2.1.16). Catalysed by succinate-semialdehyde dehydrogenase / glutarate-semialdehyde dehydrogenase: VCD_002637.
  Succinate semialdehyde => Succinate. Succinate semialdehyde + NADP+ + H2O <=> Succinate + NADPH + H+ (R00714, EC 1.2.1.16, 1.2.1.79). Catalysed by succinate-semialdehyde dehydrogenase / glutarate-semialdehyde dehydrogenase: VCD_002637.
  L-Glutamate <=> Ammonia + 2-Oxoglutarate. L-Glutamate + NAD+ + H2O <=> 2-Oxoglutarate + Ammonia + NADH + H+ (R00243, EC 1.4.1.2). Catalysed by glutamate dehydrogenase: VCD_002882.
  L-Glutamate <=> Ammonia + 2-Oxoglutarate. L-Glutamate + NADP+ + H2O <=> 2-Oxoglutarate + Ammonia + NADPH + H+ (R00248, EC 1.4.1.13). Catalysed by glutamate synthase (NADPH) large chain: VCD_001975, VCD_001977; glutamate synthase (NADPH) small chain: VCD_001974, VCD_001976.
  L-Glutamine + 2-Oxoglutarate => L-Glutamate. 2 L-Glutamate + NADP+ <=> L-Glutamine + 2-Oxoglutarate + NADPH + H+ (R00114, EC 1.4.1.13). Catalysed by glutamate synthase (NADPH) large chain: VCD_001975, VCD_001977; glutamate synthase (NADPH) small chain: VCD_001974, VCD_001976.
  L-Glutamate => L-Glutamine. ATP + L-Glutamate + Ammonia <=> ADP + Orthophosphate + L-Glutamine (R00253, EC 6.3.1.2). Catalysed by glutamine synthetase: VCD_001622.
  L-Glutamine => Ammonia + L-Glutamate. L-Glutamine + H2O <=> L-Glutamate + Ammonia (R00256, EC 3.5.1.2, 6.3.5.5). Catalysed by glutaminase: VCD_001153; carbamoyl-phosphate synthase large subunit: VCD_001963; carbamoyl-phosphate synthase small subunit: VCD_001962.
  L-Glutamine => Carbamoyl phosphate. 2 ATP + L-Glutamine + HCO3- + H2O <=> 2 ADP + Orthophosphate + L-Glutamate + Carbamoyl phosphate (R00575, EC 6.3.5.5). Catalysed by carbamoyl-phosphate synthase large subunit: VCD_001963; carbamoyl-phosphate synthase small subunit: VCD_001962.
  L-Glutamine => D-Glucosamine 6-phosphate. L-Glutamine + D-Fructose 6-phosphate <=> L-Glutamate + D-Glucosamine 6-phosphate (R00768, EC 2.6.1.16). Catalysed by glutamine---fructose-6-phosphate transaminase (isomerizing): VCD_001119.
  L-Glutamine => 5-Phosphoribosylamine. 5-Phosphoribosylamine + Diphosphate + L-Glutamate <=> L-Glutamine + 5-Phospho-alpha-D-ribose 1-diphosphate + H2O (R01072, EC 2.4.2.14). Catalysed by amidophosphoribosyltransferase: VCD_003334.
  (S)-1-Pyrroline-5-carboxylate <=> L-Glutamate. (S)-1-Pyrroline-5-carboxylate + NAD+ + 2 H2O <=> L-Glutamate + NADH + H+ (R00707, EC 1.2.1.88). Catalysed by RHH-type transcriptional regulator, proline utilization regulon repressor / proline dehydrogenase / delta 1-pyrroline-5-carboxylate dehydrogenase: VCD_000269.
  (S)-1-Pyrroline-5-carboxylate <=> L-Glutamate. (S)-1-Pyrroline-5-carboxylate + NADP+ + 2 H2O <=> L-Glutamate + NADPH + H+ (R00708, EC 1.2.1.88). Catalysed by RHH-type transcriptional regulator, proline utilization regulon repressor / proline dehydrogenase / delta 1-pyrroline-5-carboxylate dehydrogenase: VCD_000269.
  L-Alanine <=> Pyruvate. L-Alanine + 2-Oxoglutarate <=> Pyruvate + L-Glutamate (R00258, EC 2.6.1.2). Catalysed by alanine-synthesizing transaminase: VCD_002390.
  Pyruvate => L-Alanine. L-Alanine + NAD+ + H2O <=> Pyruvate + Ammonia + NADH + H+ (R00396, EC 1.4.1.1). Catalysed by alanine dehydrogenase: VCD_002457.
  L-Alanine => Pyruvate. L-Alanine + Glyoxylate <=> Pyruvate + Glycine (R00369, EC 2.6.1.44). Catalysed by alanine-glyoxylate transaminase / serine-glyoxylate transaminase / serine-pyruvate transaminase: VCD_001231.
  L-Aspartate <=> Oxaloacetate. L-Aspartate + 2-Oxoglutarate <=> Oxaloacetate + L-Glutamate (R00355, EC 2.6.1.1). Catalysed by aspartate aminotransferase: VCD_000814.
  L-Aspartate => Oxaloacetate. L-Aspartate + H2O + Oxygen <=> Oxaloacetate + Ammonia + Hydrogen peroxide (R00357, EC 1.4.3.16). Catalysed by L-aspartate oxidase: VCD_001886.
  L-Asparagine => L-Aspartate. L-Asparagine + H2O <=> L-Aspartate + Ammonia (R00485, EC 3.5.1.1). Catalysed by L-asparaginase: VCD_002373; L-asparaginase / beta-aspartyl-peptidase: VCD_001760.
  L-Aspartate => Fumarate. L-Aspartate <=> Fumarate + Ammonia (R00490, EC 4.3.1.1). Catalysed by aspartate ammonia-lyase: VCD_001670.
  L-Aspartate <=> L-Asparagine. ATP + L-Aspartate + L-Glutamine + H2O <=> AMP + Diphosphate + L-Asparagine + L-Glutamate (R00578, EC 6.3.5.4). Catalysed by asparagine synthase (glutamine-hydrolysing): VCD_003347.
  L-Aspartate => N6-(1,2-Dicarboxyethyl)-AMP. GTP + IMP + L-Aspartate <=> GDP + Orthophosphate + N6-(1,2-Dicarboxyethyl)-AMP (R01135, EC 6.3.4.4). Catalysed by adenylosuccinate synthase: VCD_001761.
  N6-(1,2-Dicarboxyethyl)-AMP => Fumarate. N6-(1,2-Dicarboxyethyl)-AMP <=> Fumarate + AMP (R01083, EC 4.3.2.2). Catalysed by adenylosuccinate lyase: VCD_003216.
  L-Aspartate => N-Carbamoyl-L-aspartate. Carbamoyl phosphate + L-Aspartate <=> Orthophosphate + N-Carbamoyl-L-aspartate (R01397, EC 2.1.3.2). Catalysed by aspartate carbamoyltransferase catalytic subunit: VCD_001848; aspartate carbamoyltransferase regulatory subunit: VCD_001847.
  L-Aspartate => N-(L-Arginino)succinate. ATP + L-Citrulline + L-Aspartate <=> AMP + Diphosphate + N-(L-Arginino)succinate (R01954, EC 6.3.4.5). Catalysed by argininosuccinate synthase: VCD_001721.
  N-(L-Arginino)succinate => Fumarate. N-(L-Arginino)succinate <=> Fumarate + L-Arginine (R01086, EC 4.3.2.1). Catalysed by argininosuccinate lyase: VCD_001723.

The pathway described above: Alanine, aspartate and glutamate metabolism - Vibrio cholerae O1 MJ-1236
KEGG pathway vcj00250
Class: Metabolism > Amino acid metabolism
